One subsystem of Lactobacillus mucosae DSM 13345 (Tjmoutinho/Lactobacillus), a genome-scale metabolic model of Limosilactobacillus mucosae DSM 13345: 3 reactions and 2 genes.
The model file names no subsystems; reactions are grouped by the subsystem or pathway that their identifiers have in BiGG, VMH, KEGG or MetaCyc, so a group may be only a fragment of its pathway.

1. GTP 7,8-8,9-dihydrolase, EC 3.5.4.16
   H2O + GTP → Formate + H+ + 7,8-Dihydroneopterin 3'-triphosphate  (cytosol)
   Genes: 1423771_._3_._peg_._1765 or 1423771_._3_._peg_._317

2. 1,4-dihydroxy-2-naphthoate octaprenyltransferase, EC 2.5.1.74
   1-4-Dihydroxy-2-naphthoate + Farnesylfarnesylgeraniol → CO2 + PPi + 2-Demethylmenaquinol 8  (cytosol)

3. S-adenosylmethione:2-demthylmenaquinole methyltransferase (menaquinone 8), EC 2.1.1.163
   S-Adenosyl-L-methionine + 2-Demethylmenaquinol 8 → S-Adenosyl-homocysteine + H+ + Menaquinol 8  (cytosol)

Genes: 1423771_._3_._peg_._1765, 1423771_._3_._peg_._317

Subsystem: superpathway of chorismate metabolism